Polycyclic aromatic hydrocarbon degradation in an organism or community that the file does not name
Subsystem of S32_minglc_871_04-11-2021 (andreas-wagner-uzh/community-assembly-2022), a genome-scale metabolic model of an organism or community that the file does not name. It holds 3 reactions.
The model file names no subsystems; reactions are grouped by the subsystem or pathway that their identifiers have in BiGG, VMH, KEGG or MetaCyc, so a group may be only a fragment of its pathway.

1. (3Z)-4-(2-carboxyphenyl)-2-oxobut-3-enoate 2-formylbenzoate-lyase
   H2O + cis-2'-Carboxybenzalpyruvate => Pyruvate + o-Formylbenzoic acid  (cytosol)

2. benzene-1,4-dicarboxylate, NADH:oxygen oxidoreductase
   NADH + O2 + H+ + Terephthalate => NAD + Terephthalate-1,2-cis-dihydrodiol  (cytosol)

3. (3S,4R)-3,4-dihydroxycyclohexa-1,5-diene-1,4-dicarboxylate:NAD+
   NAD + Terephthalate-1,2-cis-dihydrodiol => NADH + CO2 + H+ + Protocatechuate  (cytosol)